# Homologous recombination - Lactiplantibacillus plantarum subsp. plantarum P-8
KEGG pathway lpr03440
Organism: Lactiplantibacillus plantarum subsp. plantarum P-8 (Prokaryotes > Bacteria > Bacilli > Lactiplantibacillus)
Genes are placed on KEGG's reference pathway by orthology. The organism may not use every step.
Class: Genetic Information Processing > Replication and repair

[Genes]
  LBP_cg1696: Single-strand DNA-specific exonuclease RecJ [K07462; EC 3.1.-.-]
  LBP_cg0009: Single-stranded DNA-binding protein [K03111]
  LBP_cg0004: DNA replication and repair protein recF [K03629]
  LBP_cg1548: DNA repair protein recO [K03584]
  LBP_cg0514: Recombination protein recR [K06187]
  LBP_cg1886: Protein recA [K03553]
  LBP_cg1138: DNA polymerase I [K02335; EC 2.7.7.7]
  LBP_cg1875: Holliday junction DNA helicase RuvA [K03550]
  LBP_cg1874: Holliday junction ATP-dependent DNA helicase ruvB [K03551; EC 5.6.2.4]
  LBP_cg1243: ATP-dependent DNA helicase RecG [K03655; EC 5.6.2.4]
  LBP_cg1767: Exodeoxyribonuclease V, alpha chain [K03581; EC 3.1.11.5]
  LBP_cg1478: DNA-directed DNA polymerase III, alpha chain [K02337; EC 2.7.7.7]
  LBP_cg1604: DNA polymerase III polC-type [K03763; EC 2.7.7.7]
  LBP_cg0002: DNA-directed DNA polymerase III, beta chain [K02338; EC 2.7.7.7]
  LBP_cg0512: DNA-directed DNA polymerase III, gamma/tau subunit [K02343; EC 2.7.7.7]
  LBP_cg1734: DNA-directed DNA polymerase III, delta chain [K02340; EC 2.7.7.7]
  LBP_cg0518: DNA polymerase III subunit delta' [K02341; EC 2.7.7.7]
  LBP_cg0609: DNA-directed DNA polymerase III, epsilon chain [K02342; EC 2.7.7.7]
  LBP_cg1231: Primosomal replication protein n [K04066; EC 5.6.2.4]
